One subsystem of Generated by homology with MetaCyc database (JunGeng/Microbiota-D3), a genome-scale metabolic model of Streptococcus constellatus subsp. constellatus: 5 reactions and 6 genes.

1. glucosamine 6-phosphate isomerase;glucosamine-6-phosphate deaminase, EC 3.5.99.6
   alpha-D-glucosamine 6-phosphate + H2O ⇌ ammonium + beta-D-fructofuranose 6-phosphate  (system)
   Genes: I6J13_RS00520 [WP_003025400.1]

2. phosphohexose isomerase;phosphoglucose isomerase;glucose-6-phosphate isomerase;Glucose-6-phosphate isomerase;glucose 6-phosphate isomerase, EC 5.3.1.9
   D-glucose-6-phosphate ⇌ beta-D-fructofuranose 6-phosphate  (system)
   Genes: I6J13_RS07840 [WP_003071028.1]

3. glucokinase;alpha-D-glucopyranose 6-kinase;ATP:D-glucose 6-phosphotransferase;hexokinase, EC 2.7.1.1, 2.7.1.2
   ATP + D-Glucose → ADP + D-glucose-6-phosphate + H+  (system)
   Genes: I6J13_RS02430 [WP_006269422.1] or I6J13_RS07560 [WP_006270385.1]

4. UDP-N-acetylglucosamine pyrophosphorylase;N-acetylglucosamine-1-phosphate uridylyltransferase;N-acetylglucosamine-1-phosphate uridyltransferase;UDP-N-acetylglucosamine diphosphorylase, EC 2.7.7.23
   N-acetyl-alpha-D-glucosamine 1-phosphate + H+ + UTP → diphosphate + UDP-N-acetyl-alpha-D-glucosamine  (system)
   Genes: glmU [WP_006270164.1]

5. UDP-N-acetylglucosamine C4-epimerase;UDP-N-acetylgalactosamine 4-epimerase;UDP-N-acetylglucosamine 4-epimerase;UDP-N-acetylglucosamine 4'-epimerase;UDP-N-acetyl-glucosamine 4-epimerase, EC 5.1.3.7
   UDP-N-acetyl-alpha-D-glucosamine ⇌ UDP-N-acetyl-alpha-D-galactosamine  (system)
   Genes: galE [WP_006270663.1]

Subsystem: UDP-N-acetyl-D-galactosamine biosynthesis II